One subsystem of Path2Models BMID000000141093, a genome-scale metabolic model of Amycolatopsis mediterranei (strain U-32): 29 reactions and 84 genes.
The model assigns no subsystems; reactions are grouped by the KEGG pathway of their KEGG reaction, so a group may be only a fragment of its pathway. Arrows are two-way because the pipeline did not curate directions.

1. (S)-3-Hydroxybutanoyl-CoA hydro-lyase, EC 4.2.1.-, 4.2.1.116, 4.2.1.17, 4.2.1.55
   H2O + crotonoyl-CoA(4-) <-> (S)-3-hydroxybutanoyl-CoA(4-)  (intracellular)
   Genes: AMED_0542 or AMED_1614 or AMED_2481 or AMED_2558 or AMED_3377 or AMED_3386 or AMED_3856 or AMED_3863 or AMED_4997 or AMED_6113 or AMED_7199 or AMED_7893 or MetaCyc_GCZN_547_MONOMER or MetaCyc_GCZN_1066_MONOMER or MetaCyc_GCZN_1621_MONOMER or MetaCyc_GCZN_2025_MONOMER or MetaCyc_GCZN_2478_MONOMER or MetaCyc_GCZN_2554_MONOMER or MetaCyc_GCZN_2876_MONOMER or MetaCyc_GCZN_3121_MONOMER or MetaCyc_GCZN_3259_MONOMER or MetaCyc_GCZN_3364_MONOMER or MetaCyc_GCZN_3373_MONOMER or MetaCyc_GCZN_3790_MONOMER or MetaCyc_GCZN_3808_MONOMER or MetaCyc_GCZN_3813_MONOMER or MetaCyc_GCZN_3838_MONOMER or MetaCyc_GCZN_3844_MONOMER or MetaCyc_GCZN_3845_MONOMER or MetaCyc_GCZN_3859_MONOMER or MetaCyc_GCZN_4966_MONOMER or MetaCyc_GCZN_5016_MONOMER or MetaCyc_GCZN_5254_MONOMER or MetaCyc_GCZN_5309_MONOMER or MetaCyc_GCZN_6064_MONOMER or MetaCyc_GCZN_6315_MONOMER or MetaCyc_GCZN_6609_MONOMER or MetaCyc_GCZN_6912_MONOMER or MetaCyc_GCZN_7067_MONOMER or MetaCyc_GCZN_7111_MONOMER or MetaCyc_GCZN_7134_MONOMER or MetaCyc_GCZN_7141_MONOMER or MetaCyc_GCZN_7143_MONOMER or MetaCyc_GCZN_7147_MONOMER or MetaCyc_GCZN_7163_MONOMER or MetaCyc_GCZN_7211_MONOMER or MetaCyc_GCZN_7692_MONOMER or MetaCyc_GCZN_8325_MONOMER or MetaCyc_GCZN_8537_MONOMER

2. benzoate:CoA ligase (AMP-forming), EC 6.2.1.25
   diphosphate(3-) + AMP + benzoyl-CoA <-> CoA + benzoate + ATP  (intracellular)
   Genes: AMED_8609 or MetaCyc_GCZN_6910_MONOMER or MetaCyc_GCZN_8535_MONOMER

3. Benzaldehyde:NAD+ oxidoreductase, EC 1.17.1.4, 1.2.1.21, 1.2.1.24, 1.2.1.28, 1.2.1.29, 1.2.1.3, 1.2.1.36, 1.2.1.39, 1.2.1.5, 1.2.1.64, 1.5.1.12
   H2O + benzaldehyde + NAD(+) <-> 2 H(+) + NADH(2-) + benzoate  (intracellular)
   Genes: AMED_6566 or MetaCyc_GCZN_6509_MONOMER

4. Benzoyl phosphate phosphohydrolase, EC 3.6.1.7
   H2O + Benzoyl phosphate <-> 2 H(+) + benzoate + phosphate  (intracellular)
   Genes: AMED_1902

5. Acylamide aminohydrolase, EC 3.5.1.13, 3.5.1.4, 3.5.5.1
   H2O + benzamide <-> NH4(+) + benzoate  (intracellular)
   Genes: AMED_0410 or AMED_1221 or AMED_5833 or AMED_7373

6. benzaldehyde:NADP+ oxidoreductase, EC 1.2.1.28, 1.2.1.5, 1.2.1.7
   H2O + benzaldehyde + NADP(+) <-> 2 H(+) + benzoate + NADPH  (intracellular)
   Genes: AMED_6566

7. Anthranilate,NADH:oxygen oxidoreductase (1,2-hydroxylating, deaminating, decarboxylating), EC 1.14.12.1
   3 H(+) + NADH(2-) + anthranilate + dioxygen <-> CO(2) + NH4(+) + catechol + NAD(+)  (intracellular)
   Genes: AMED_0391 or AMED_4383 or AMED_7562 or AMED_7994

8. Anthranilate,NADPH:oxygen oxidoreductase (1,2-hydroxylating, deaminating, decarboxylating), EC 1.14.12.1
   3 H(+) + anthranilate + dioxygen + NADPH <-> CO(2) + NH4(+) + catechol + NADP(+)  (intracellular)
   Genes: AMED_0391 or AMED_4383 or AMED_7562 or AMED_7994

9. nitrobenzene 1,2-dioxygenase, EC 1.14.-.-
   H(+) + dioxygen + nitrobenzene <-> nitrite + catechol  (intracellular)
   Genes: AMED_0028 or AMED_2213 or AMED_3355 or AMED_4495

10. aniline dioxygenase, EC 1.14.-.-
   dioxygen + aniline <-> NH4(+) + catechol  (intracellular)
   Genes: AMED_0028 or AMED_2213 or AMED_3355 or AMED_4495

11. phenol,NADPH:oxogen oxidoreductase (2-hydroxylating), EC 1.14.13.7
   H(+) + phenol + dioxygen + NADPH <-> catechol + H2O + NADP(+)  (intracellular)
   Genes: MetaCyc_GCZN_4302_MONOMER

12. anthranilyl-CoA,NADH:oxygen oxidoreductase (de-aromatizing), EC 1.14.13.40
   H2O + 2 NADP(+) + 2-Amino-5-oxo-cyclohex-1-enecarboxy-CoA <-> H(+) + anthraniloyl-CoA(4-) + dioxygen + 2 NADPH  (intracellular)
   Genes: AMED_8366

13. anthranilyl-CoA,NADH:oxygen oxidoreductase (de-aromatizing), EC 1.14.13.40
   H2O + 2 NAD(+) + 2-Amino-5-oxo-cyclohex-1-enecarboxy-CoA <-> H(+) + 2 NADH(2-) + anthraniloyl-CoA(4-) + dioxygen  (intracellular)
   Genes: AMED_8366

14. Anthranilate:CoA ligase (AMP-forming), EC 6.2.1.32
   diphosphate(3-) + anthraniloyl-CoA(4-) + AMP <-> CoA + anthranilate + ATP  (intracellular)
   Genes: AMED_3360

15. 4-hydroxybenzaldehyde:NAD+ oxidoreductase, EC 1.17.1.4, 1.2.1.28, 1.2.1.64, 1.2.1.67
   H2O + 4-hydroxybenzaldehyde + NAD(+) <-> 2 H(+) + NADH(2-) + 4-hydroxybenzoate  (intracellular)
   Genes: AMED_6566

16. 4-Hydroxybenzaldehyde:NADP+ oxidoreductase, EC 1.2.1.-, 1.2.1.64, 1.2.1.7
   H2O + NADP(+) + 4-hydroxybenzaldehyde <-> 2 H(+) + 4-hydroxybenzoate + NADPH  (intracellular)
   Genes: AMED_6566

17. vanillate:oxygen oxidoreductase (demethylating), EC 1.14.13.82
   H2O + 3,4-dihydroxybenzoate + formaldehyde + NAD(+) <-> H(+) + NADH(2-) + dioxygen + vanillate  (intracellular)
   Genes: AMED_4115 or MetaCyc_GCZN_4095_MONOMER

18. vanillin:NAD oxidoreductase, EC 1.2.1.67
   H2O + vanillin + NAD(+) <-> 2 H(+) + NADH(2-) + vanillate  (intracellular)

19. R07668, EC 2.1.1.-
   H(+) + cob(I)alamin + vanillate <-> 3,4-dihydroxybenzoate + Methylcobalamin  (intracellular)
   Genes: AMED_4115

20. RXN-2.c, EC 2.1.1.-
   3,4-dihydroxybenzoate + 5-methyltetrahydrofolate(2-) <-> (6S)-5,6,7,8-tetrahydrofolate + vanillate  (intracellular)
   Genes: AMED_4115

21. R05265, EC 1.14.-.-
   3 H(+) + 2-hydroxy-4-nitrophenolate + dioxygen <-> nitrite + H2O + benzene-1,2,4-triol  (intracellular)
   Genes: AMED_0028 or AMED_2213 or AMED_3355 or AMED_4495

22. R07697, EC 1.14.-.-
   boric acid + phenol <-> phenylboronic acid + dioxygen  (intracellular)
   Genes: AMED_0028 or AMED_2213 or AMED_3355 or AMED_4495

23. benzoylformate carboxy-lyase (benzaldehyde-forming), EC 4.1.1.7
   H(+) + phenylglyoxylate <-> CO(2) + benzaldehyde  (intracellular)
   Genes: AMED_8537 or MetaCyc_GCZN_8463_MONOMER

24. 4-Hydroxybenzoylformate carboxy-lyase, EC 4.1.1.7
   H(+) + 4-hydroxyphenylglyoxylate <-> CO(2) + 4-hydroxybenzaldehyde  (intracellular)
   Genes: AMED_8537 or MetaCyc_GCZN_8463_MONOMER

25. 4-Nitrophenyl phosphate phosphohydrolase, EC 3.1.3.1, 3.1.3.2, 3.1.3.41
   H2O + 4-nitrophenyl phosphate <-> H(+) + 4-nitrophenolate + phosphate  (intracellular)
   Genes: AMED_1529 or AMED_2768 or AMED_6715 or AMED_5943

26. R05548, EC 3.1.8.1
   H2O + paraoxon <-> 2 H(+) + diethylphosphate + 4-nitrophenolate  (intracellular)
   Genes: MetaCyc_GCZN_4890_MONOMER

27. R05486
   H2O + diethylthiophosphate <-> H(+) + diethylphosphate + hydrogen sulfide  (intracellular)

28. R05421, EC 3.1.8.1
   H2O + parathion <-> 2 H(+) + diethylthiophosphate + 4-nitrophenolate  (intracellular)
   Genes: MetaCyc_GCZN_4890_MONOMER

29. mandelate racemase, EC 5.1.2.2
   (S)-mandelate <-> (R)-mandelate  (intracellular)
   Genes: MetaCyc_GCZN_1842_MONOMER or MetaCyc_GCZN_3079_MONOMER or MetaCyc_GCZN_3136_MONOMER or MetaCyc_GCZN_5042_MONOMER or MetaCyc_GCZN_6512_MONOMER

Subsystem: Aminobenzoate degradation